Blood group biosynthesis in Homo sapiens
Subsystem of blankName (saracardoso/Metabolic_Models), a genome-scale metabolic model of Homo sapiens. It holds 49 reactions and 16 genes.

1. MAR08275, EC 2.4.1.206
   LacCer pool + UDP-N-acetylglucosamine -> H+ + lc3Cer + UDP  (Golgi apparatus)
   Genes: B3GNT5

2. MAR08276, EC 2.4.1.-
   lc3Cer + UDP-galactose -> H+ + lc4Cer + UDP  (Golgi apparatus)
   Genes: B3GALT5

3. MAR08262, EC 2.4.1.69
   GDP-L-fucose + lc4Cer -> GDP + H+ + type I H glycolipid  (Golgi apparatus)
   Genes: FUT1 or FUT2 Closed in the default model.

4. MAR08263
   type I H glycolipid + UDP-N-acetyl-D-galactosamine -> H+ + type I A glycolipid + UDP  (Golgi apparatus)
   Genes: ABO Closed in the default model.

5. MAR08264, EC 2.4.1.65
   GDP-L-fucose + type I A glycolipid -> fucacgalfucgalacglcgalgluside heparan sulfate + GDP + H+  (Golgi apparatus)
   Genes: FUT5 or FUT6 or FUT3 Closed in the default model.

6. MAR08267, EC 2.4.1.40
   type I H glycolipid + UDP-galactose -> H+ + type I B glycolipid + UDP  (Golgi apparatus)
   Genes: ABO Closed in the default model.

7. MAR08268, EC 2.4.1.65
   GDP-L-fucose + type I B glycolipid -> fucgalfucgalacglcgalgluside heparan sulfate + GDP + H+  (Golgi apparatus)
   Genes: FUT5 or FUT6 or FUT3 Closed in the default model.

8. MAR08271, EC 2.4.1.65
   GDP-L-fucose + type I H glycolipid -> GDP + glycolipid + H+  (Golgi apparatus)
   Genes: FUT5 or FUT6 or FUT3 Closed in the default model.

9. Fucosyltransferase 3 (Galactoside 3 (4)-L-Fucosyltransferase, Lewis Blood Group Included) 1 (MAR01118), EC 2.4.1.65
   GDP-L-fucose + type I H glycolipid -> GDP + H+ + Leb Glycolipid  (Golgi apparatus)
   Genes: FUT3
   Evidence: PMID 12424536, 12493760, 1977660 Closed in the default model.

10. MAR08318, EC 2.4.99.6
   CMP-N-acetylneuraminate + lc4Cer -> acngalacglcgalgluside heparan sulfate + CMP + H+  (Golgi apparatus)
   Genes: ST3GAL4 or ST3GAL3

11. MAR08319
   acngalacglcgalgluside heparan sulfate + GDP-L-fucose -> GDP + H+ + IV3Neu5Ac,III4Fuc-Lc4Cer  (Golgi apparatus)
   Genes: FUT3

12. MAR08277, EC 2.4.1.-
   lc3Cer + UDP-galactose -> H+ + lactoneotetraosylceramide + UDP  (Golgi apparatus)
   Genes: B3GNT3

13. MAR08278, EC 2.4.1.-
   lactoneotetraosylceramide + UDP-N-acetylglucosamine -> H+ + nLc5Cer + UDP  (Golgi apparatus)
   Genes: B3GNT2

14. MAR08279, EC 2.4.1.-
   nLc5Cer [Golgi apparatus] + UDP-galactose [Golgi apparatus] -> H+ [Golgi apparatus] + nLc6Cer [cytosol] + UDP [Golgi apparatus]
   Genes: B3GNT3 Closed in the default model.

15. UDP-GlcNac:Betagal Beta-1, 3-N-Acetylglucosaminyltransferase 3, Golgi Apparatus (MAR00081)
   nLc5Cer + UDP-galactose -> H+ + nLc6Cer + UDP  (Golgi apparatus)
   Genes: B3GNT3
   Evidence: PMID 10072769

16. MAR08291, EC 2.4.1.69
   GDP-L-fucose + nLc6Cer -> GDP + H+ + VI2Fuc-nLc6  (Golgi apparatus)
   Genes: FUT1 or FUT2 Closed in the default model.

17. MAR08292, EC 2.4.1.40
   UDP-N-acetyl-D-galactosamine + VI2Fuc-nLc6 -> acgalfucgalacglcgal14acglcgalgluside heparan sulfate + H+ + UDP  (Golgi apparatus)
   Genes: ABO Closed in the default model.

18. MAR08293, EC 2.4.1.-
   acgalfucgalacglcgal14acglcgalgluside heparan sulfate + UDP-galactose -> galacgalfucgalacglcgal14acglcgalgluside heparan sulfate + H+ + UDP  (Golgi apparatus)
   Genes: B3GNT3 Closed in the default model.

19. MAR08294, EC 2.4.1.69
   galacgalfucgalacglcgal14acglcgalgluside heparan sulfate + GDP-L-fucose -> fucgalacgalfucgalacglcgal14acglcgalgluside heparan sulfate + GDP + H+  (Golgi apparatus)
   Genes: FUT1 or FUT2 Closed in the default model.

20. MAR08295, EC 2.4.1.40
   fucgalacgalfucgalacglcgal14acglcgalgluside heparan sulfate + UDP-N-acetyl-D-galactosamine -> H+ + type IIIAb + UDP  (Golgi apparatus)
   Genes: ABO Closed in the default model.

21. MAR08298, EC 2.4.1.40
   UDP-galactose + VI2Fuc-nLc6 -> galfucgalacglcgal14acglcgalgluside heparan sulfate + H+ + UDP  (Golgi apparatus)
   Genes: ABO Closed in the default model.

22. MAR08330, EC 2.4.1.-
   GDP-L-fucose + VI2Fuc-nLc6 -> fucfucgalacglcgal14acglcgalgluside heparan sulfate + GDP + H+  (Golgi apparatus)
   Genes: FUT9 Closed in the default model.

23. MAR08331, EC 2.4.1.-
   fucfucgalacglcgal14acglcgalgluside heparan sulfate + GDP-L-fucose -> fucfucfucgalacglcgal14acglcgalgluside heparan sulfate + GDP + H+  (Golgi apparatus)
   Genes: FUT9 Closed in the default model.

24. MAR08305
   nLc6Cer + UDP-N-acetylglucosamine -> H+ + nLc7Cer + UDP  (Golgi apparatus)
   Genes: B3GNT2

25. MAR08306, EC 2.4.1.-
   nLc7Cer + UDP-galactose -> H+ + nLc8Cer + UDP  (Golgi apparatus)
   Genes: B3GNT3

26. MAR08307, EC 2.4.1.-
   GDP-L-fucose + nLc8Cer -> fucgalacglc13galacglcgal14acglcgalgluside heparan sulfate + GDP + H+  (Golgi apparatus)
   Genes: FUT9

27. MAR08308, EC 2.4.1.-
   fucgalacglc13galacglcgal14acglcgalgluside heparan sulfate + GDP-L-fucose -> fucfucgalacglc13galacglcgal14acglcgalgluside heparan sulfate + GDP + H+  (Golgi apparatus)
   Genes: FUT9

28. MAR08309, EC 2.4.1.-
   fucfucgalacglc13galacglcgal14acglcgalgluside heparan sulfate + GDP-L-fucose -> fucfucfucgalacglc13galacglcgal14acglcgalgluside heparan sulfate + GDP + H+  (Golgi apparatus)
   Genes: FUT9

29. MAR08316, EC 2.4.1.150
   nLc6Cer + UDP-N-acetylglucosamine -> G00077 + H+ + UDP  (Golgi apparatus)
   Genes: GCNT2 Closed in the default model.

30. MAR08317, EC 2.4.1.-
   G00077 [Golgi apparatus] + UDP-galactose [Golgi apparatus] -> H+ [cytosol] + iso-nLc8Cer [cytosol] + UDP [Golgi apparatus]
   Genes: B3GNT3 Closed in the default model.

31. UDP-GlcNac:Betagal Beta-1, 3-N-Acetylglucosaminyltransferase 3, Golgi Apparatus (MAR00082)
   G00077 + UDP-galactose -> H+ + UDP + I-Antigen  (Golgi apparatus)
   Genes: B3GNT3
   Evidence: PMID 10072769 Closed in the default model.

32. Galactoside 2-Alpha-L-Fucosyltransferase 1 (MAR01083), EC 2.4.1.69
   2 GDP-L-fucose + I-Antigen -> fucfucgalacglcgalacglcgal14acglcgalgluside heparan sulfate + 2 GDP + 2 H+  (Golgi apparatus)
   Genes: FUT1
   Evidence: PMID 2118655 Closed in the default model.

33. MAR08302, EC 2.4.1.40
   fucfucgalacglcgalacglcgal14acglcgalgluside heparan sulfate + 2 UDP-galactose -> galgalfucfucgalacglcgalacglcgal14acglcgalgluside heparan sulfate + 2 H+ + 2 UDP  (Golgi apparatus)
   Genes: ABO Closed in the default model.

34. MAR08332, EC 2.4.1.-
   GDP-L-fucose + nLc6Cer -> GDP + H+ + V3Fuc-nLc6Cer  (Golgi apparatus)
   Genes: FUT9 Closed in the default model.

35. MAR08333, EC 2.4.1.-
   GDP-L-fucose + V3Fuc-nLc6Cer -> fucfuc132galacglcgal14acglcgalgluside heparan sulfate + GDP + H+  (Golgi apparatus)
   Genes: FUT9 Closed in the default model.

36. MAR08334, EC 2.4.1.-
   GDP-L-fucose + nLc6Cer -> GDP + H+ + III3Fuc-nLc6Cer  (Golgi apparatus)
   Genes: FUT9 Closed in the default model.

37. MAR08337, EC 2.4.99.10
   CMP-N-acetylneuraminate + nLc6Cer -> CMP + H+ + VI3NeuAc-nLc6Cer  (Golgi apparatus)
   Genes: ST3GAL6 Closed in the default model.

38. MAR08280, EC 2.4.1.69
   GDP-L-fucose + lactoneotetraosylceramide -> GDP + H+ + type II H glycolipid  (Golgi apparatus)
   Genes: FUT1 or FUT2 Closed in the default model.

39. MAR08281, EC 2.4.1.40
   type II H glycolipid + UDP-galactose -> galfuc12gal14acglcgalgluside heparan sulfate + H+ + UDP  (Golgi apparatus)
   Genes: ABO Closed in the default model.

40. MAR08284, EC 2.4.1.40
   type II H glycolipid + UDP-N-acetyl-D-galactosamine -> acgalfuc12gal14acglcgalgluside heparan sulfate + H+ + UDP  (Golgi apparatus)
   Genes: ABO Closed in the default model.

41. MAR08285, EC 2.4.1.-
   acgalfuc12gal14acglcgalgluside heparan sulfate + UDP-galactose -> galacgalfuc12gal14acglcgalgluside heparan sulfate + H+ + UDP  (Golgi apparatus)
   Genes: B3GNT3 Closed in the default model.

42. MAR08286, EC 2.4.1.69
   galacgalfuc12gal14acglcgalgluside heparan sulfate + GDP-L-fucose -> GDP + H+ + type III H glycolipid  (Golgi apparatus)
   Genes: FUT1 or FUT2 Closed in the default model.

43. MAR08288, EC 2.4.1.40
   type III H glycolipid + UDP-N-acetyl-D-galactosamine -> H+ + type III A glycolipid + UDP  (Golgi apparatus)
   Genes: ABO Closed in the default model.

44. MAR08287, EC 2.4.1.-
   GDP-L-fucose + type II H glycolipid -> GDP + glycolipid + H+  (Golgi apparatus)
   Genes: FUT9 Closed in the default model.

45. Alpha- (1, 3)-Fucosyltransferase (MAR01141), EC 2.4.1.152
   GDP-L-fucose + type II H glycolipid -> GDP + H+ + Ley Glycolipid  (Golgi apparatus)
   Genes: FUT9
   Evidence: PMID 10386598 Closed in the default model.

46. MAR08322, EC 2.4.1.-
   GDP-L-fucose + lactoneotetraosylceramide -> GDP + H+ + lacto-N-fucopentaosyl-III-ceramide  (Golgi apparatus)
   Genes: FUT9 Closed in the default model.

47. MAR08325, EC 2.4.99.10
   CMP-N-acetylneuraminate + lactoneotetraosylceramide -> CMP + H+ + sialyl-3-paragloboside  (Golgi apparatus)
   Genes: ST3GAL6 Closed in the default model.

48. MAR08326, EC 2.4.1.-
   GDP-L-fucose + sialyl-3-paragloboside -> GDP + H+ + IV3NeuAc,III3Fuc-nLc4Cer  (Golgi apparatus)
   Genes: FUT9 Closed in the default model.

49. MAR08327, EC 2.4.99.-
   CMP-N-acetylneuraminate + sialyl-3-paragloboside -> 3,8-LD1 + CMP + H+  (Golgi apparatus)
   Genes: ST8SIA5 Closed in the default model.

Genes: FUT1, FUT2, ABO, FUT5, FUT6, FUT3, B3GNT5, B3GALT5, B3GNT3, B3GNT2, FUT9, GCNT2, ST3GAL4, ST3GAL3, ST3GAL6, ST8SIA5